One subsystem of AGORA2 Streptococcus agalactiae BSU451, a genome-scale metabolic model of Streptococcus agalactiae BSU451, version 2.01: 3 reactions and 1 gene.

reaction | equation | compartment | EC | gene rule | PMID
3-Hydroxy-OPC4-CoA :NAD+ Oxidoreductase | 3-Hydroxy-OPC4-CoA + NAD+ <-> 3-Oxo-OPC4-CoA + H+ + NADH | cytosol | - | SAG0101_RS117940 | -
3-Hydroxy-OPC6-CoA:NAD+ Oxidoreductase | 3-Hydroxy-OPC6-CoA + NAD+ <-> 3-Oxo-OPC6-CoA + H+ + NADH | cytosol | - | SAG0101_RS117940 | -
3-Hydroxy-OPC8-CoA:NAD+ Oxidoreductase | 3-Hydroxy-OPC8-CoA + NAD+ <-> 3-Oxo-OPC8-CoA + H+ + NADH | cytosol | - | SAG0101_RS117940 | -

Subsystem: Fatty acid biosynthesis